# Cardiolipin Biosynthesis CL(22:6(4Z,7Z,10Z,13Z,16Z,19Z)/20:2(11Z,14Z)/20:2(11Z,14Z)/18:2(9Z,12Z)) (SMP0331639)

Organism: Mus musculus
Category: Metabolite Pathway / Metabolic

## Description
Cardiolipin (CL) is an important component of the inner mitochondrial membrane where it constitutes about 20% of the total lipid composition. It is essential for the optimal function of numerous enzymes that are involved in mitochondrial energy metabolism (Wikipedia). Cardiolipin biosynthesis occurs mainly in the mitochondria, but there also exists an alternative synthesis route for CDP-diacylglycerol that takes place in the endoplasmic reticulum. This second route may supplement this pathway. All membrane-localized enzymes are coloured dark green in the image. First, dihydroxyacetone phosphate (or glycerone phosphate) from glycolysis is used by the cytosolic enzyme glycerol-3-phosphate dehydrogenase [NAD(+)] to synthesize sn-glycerol 3-phosphate. Second, the mitochondrial outer membrane enzyme glycerol-3-phosphate acyltransferase esterifies an acyl-group to the sn-1 position of sn-glycerol 3-phosphate to form 1-acyl-sn-glycerol 3-phosphate (lysophosphatidic acid or LPA). Third, the enzyme 1-acyl-sn-glycerol-3-phosphate acyltransferase converts LPA into phosphatidic acid (PA or 1,2-diacyl-sn-glycerol 3-phosphate) by esterifying an acyl-group to the sn-2 position of the glycerol backbone. PA is then transferred to the inner mitochondrial membrane to continue cardiolipin synthesis. Fourth, magnesium-dependent phosphatidate cytidylyltransferase catalyzes the conversion of PA into CDP-diacylglycerol. Fifth, CDP-diacylglycerol--glycerol-3-phosphate 3-phosphatidyltransferase synthesizes phosphatidylglycerophosphate (PGP). Sixth, phosphatidylglycerophosphatase and protein-tyrosine phosphatase dephosphorylates PGP to form phosphatidylglycerol (PG). Last, cardiolipin synthase catalyzes the synthesis of cardiolipin by transferring a phosphatidyl group from a second CDP-diacylglycerol to PG. It requires a divalent metal cation cofactor.

## References
PMID 3027100, PMID 3755721, PMID 3015943, PMID 1721057, PMID 16682971, PMID 16141072